Cardiolipin Biosynthesis CL(16:0/i-16:0/18:0/18:0) (SMP0566908)

Organism: Bos taurus
Category: Metabolite Pathway / Metabolic
Propagated by homology from SMP0437643

Reactions among these elements
1. Dihydroxyacetone phosphate + NADH => Glycerol 3-phosphate + NAD; enzyme: Glycerol-3-phosphate dehydrogenase [NAD(+)], cytoplasmic (GPD1)

Proteins
Glycerol-3-phosphate dehydrogenase [NAD(+)], cytoplasmic (GPD1, Q5EA88); Glycerol-3-phosphate dehydrogenase [NAD(+)], cytoplasmic (GPD1, Q2HJE6); Phosphatidate cytidylyltransferase 2 (CDS2, A0JNC1); CDP-diacylglycerol--glycerol-3-phosphate 3-phosphatidyltransferase, mitochondrial (PGS1, Q2KJ28); Glycerol-3-phosphate acyltransferase; 1-Acyl-sn-glycerol-3-phosphate acyltransferase epsilon; Phosphatidylglycerophosphatase and protein-tyrosine phosphatase 1; Cardiolipin synthase

Genes in the diagram
GPAM, AGPAT4, PTPMT1, CRLS1

Metabolites
CDP-DG(18:0/18:0); Coenzyme A; Cytidine monophosphate; Cytidine triphosphate; Dihydroxyacetone phosphate; Glycerol 3-phosphate; Hydrogen Ion; Isohexadecanoyl-CoA; LysoPA(16:0/0:0); NAD; NADH; PG(16:0/16:0); Phosphate; Pyrophosphate; Water

Description
Cardiolipin (CL) is an important component of the inner mitochondrial membrane where it constitutes about 20% of the total lipid composition. It is essential for the optimal function of numerous enzymes that are involved in mitochondrial energy metabolism (Wikipedia). Cardiolipin biosynthesis occurs mainly in the mitochondria, but there also exists an alternative synthesis route for CDP-diacylglycerol that takes place in the endoplasmic reticulum. This second route may supplement this pathway. All membrane-localized enzymes are coloured dark green in the image. First, dihydroxyacetone phosphate (or glycerone phosphate) from glycolysis is used by the cytosolic enzyme glycerol-3-phosphate dehydrogenase [NAD(+)] to synthesize sn-glycerol 3-phosphate. Second, the mitochondrial outer membrane enzyme glycerol-3-phosphate acyltransferase esterifies an acyl-group to the sn-1 position of sn-glycerol 3-phosphate to form 1-acyl-sn-glycerol 3-phosphate (lysophosphatidic acid or LPA). Third, the enzyme 1-acyl-sn-glycerol-3-phosphate acyltransferase converts LPA into phosphatidic acid (PA or 1,2-diacyl-sn-glycerol 3-phosphate) by esterifying an acyl-group to the sn-2 position of the glycerol backbone. PA is then transferred to the inner mitochondrial membrane to continue cardiolipin synthesis. Fourth, magnesium-dependent phosphatidate cytidylyltransferase catalyzes the conversion of PA into CDP-diacylglycerol. Fifth, CDP-diacylglycerol--glycerol-3-phosphate 3-phosphatidyltransferase synthesizes phosphatidylglycerophosphate (PGP). Sixth, phosphatidylglycerophosphatase and protein-tyrosine phosphatase dephosphorylates PGP to form phosphatidylglycerol (PG). Last, cardiolipin synthase catalyzes the synthesis of cardiolipin by transferring a phosphatidyl group from a second CDP-diacylglycerol to PG. It requires a divalent metal cation cofactor.

References
PMID 16305752, PMID 16276094, PMID 19393038